# Base excision repair - Agarivorans sp. QJM3NY_29
KEGG pathway agaq03410
Organism: Agarivorans sp. QJM3NY_29 (Prokaryotes > Bacteria > other Gammaproteobacteria > Agarivorans)
Genes are placed on KEGG's reference pathway by orthology. The organism may not use every step.
Only part of this genome's gene assignments is listed here.
Class: Genetic Information Processing > Replication and repair

[Genes]
- nth (ACRRS0_19180): endonuclease III [K10773; EC 3.2.2.-, 4.2.99.18]
